Cardiolipin Biosynthesis CL(13:0/i-16:0/a-21:0/i-21:0) (SMP0272540)

Organism: Mus musculus
Category: Metabolite Pathway / Metabolic

Description
Cardiolipin (CL) is an important component of the inner mitochondrial membrane where it constitutes about 20% of the total lipid composition. It is essential for the optimal function of numerous enzymes that are involved in mitochondrial energy metabolism (Wikipedia). Cardiolipin biosynthesis occurs mainly in the mitochondria, but there also exists an alternative synthesis route for CDP-diacylglycerol that takes place in the endoplasmic reticulum. This second route may supplement this pathway. All membrane-localized enzymes are coloured dark green in the image. First, dihydroxyacetone phosphate (or glycerone phosphate) from glycolysis is used by the cytosolic enzyme glycerol-3-phosphate dehydrogenase [NAD(+)] to synthesize sn-glycerol 3-phosphate. Second, the mitochondrial outer membrane enzyme glycerol-3-phosphate acyltransferase esterifies an acyl-group to the sn-1 position of sn-glycerol 3-phosphate to form 1-acyl-sn-glycerol 3-phosphate (lysophosphatidic acid or LPA). Third, the enzyme 1-acyl-sn-glycerol-3-phosphate acyltransferase converts LPA into phosphatidic acid (PA or 1,2-diacyl-sn-glycerol 3-phosphate) by esterifying an acyl-group to the sn-2 position of the glycerol backbone. PA is then transferred to the inner mitochondrial membrane to continue cardiolipin synthesis. Fourth, magnesium-dependent phosphatidate cytidylyltransferase catalyzes the conversion of PA into CDP-diacylglycerol. Fifth, CDP-diacylglycerol--glycerol-3-phosphate 3-phosphatidyltransferase synthesizes phosphatidylglycerophosphate (PGP). Sixth, phosphatidylglycerophosphatase and protein-tyrosine phosphatase dephosphorylates PGP to form phosphatidylglycerol (PG). Last, cardiolipin synthase catalyzes the synthesis of cardiolipin by transferring a phosphatidyl group from a second CDP-diacylglycerol to PG. It requires a divalent metal cation cofactor.

References
PMID 3027100, PMID 3755721, PMID 3015943, PMID 1721057, PMID 16682971, PMID 16141072